# Pantothenate and CoA biosynthesis - Klebsiella pneumoniae subsp. pneumoniae 1084 (serotype K1)
KEGG pathway kpp00770
Organism: Klebsiella pneumoniae subsp. pneumoniae 1084 (serotype K1) (Prokaryotes > Bacteria > Enterobacteria > Klebsiella)
The steps and any description are KEGG's general ones. This genome's genes are matched to them by orthology.
Class: Metabolism > Metabolism of cofactors and vitamins

[Pantothenate biosynthesis, valine/L-aspartate => pantothenate (module M00119, complete in this genome)]
1. L-Valine <=> 3-Methyl-2-oxobutanoic acid. L-Valine + 2-Oxoglutarate <=> 3-Methyl-2-oxobutanoic acid + L-Glutamate (R01214, EC 2.6.1.42). Catalysed by branched-chain amino acid aminotransferase: A79E_4920.
2. 3-Methyl-2-oxobutanoic acid => 2-Dehydropantoate. 5,10-Methylenetetrahydrofolate + 3-Methyl-2-oxobutanoic acid + H2O <=> Tetrahydrofolate + 2-Dehydropantoate (R01226, EC 2.1.2.11). Catalysed by 3-methyl-2-oxobutanoate hydroxymethyltransferase: A79E_4155.
3. 2-Dehydropantoate <=> (R)-Pantoate. (R)-Pantoate + NADP+ <=> 2-Dehydropantoate + NADPH + H+ (R02472, EC 1.1.1.169). Catalysed by 2-dehydropantoate 2-reductase: A79E_3907, A79E_2775.
4. New starting compound: L-Aspartate => beta-Alanine. L-Aspartate <=> beta-Alanine + CO2 (R00489, EC 4.1.1.11). Catalysed by aspartate 1-decarboxylase: A79E_4157.
5. (R)-Pantoate + beta-Alanine => Pantothenate. ATP + (R)-Pantoate + beta-Alanine <=> AMP + Diphosphate + Pantothenate (R02473, EC 6.3.2.1). Catalysed by pantoate--beta-alanine ligase: A79E_4156.

[Coenzyme A biosynthesis, pantothenate => CoA (module M00120, complete in this genome)]
1. Pantothenate => D-4'-Phosphopantothenate. ATP + Pantothenate <=> ADP + D-4'-Phosphopantothenate (R03018, EC 2.7.1.33). Catalysed by type I pantothenate kinase: A79E_4835.
2. D-4'-Phosphopantothenate => (R)-4'-Phosphopantothenoyl-L-cysteine. CTP + D-4'-Phosphopantothenate + L-Cysteine <=> CMP + Diphosphate + (R)-4'-Phosphopantothenoyl-L-cysteine (R04231, EC 6.3.2.5). Catalysed by phosphopantothenoylcysteine decarboxylase / phosphopantothenate---cysteine ligase: A79E_0134.
3. (R)-4'-Phosphopantothenoyl-L-cysteine => Pantetheine 4'-phosphate. (R)-4'-Phosphopantothenoyl-L-cysteine <=> Pantetheine 4'-phosphate + CO2 (R03269, EC 4.1.1.36). Catalysed by phosphopantothenoylcysteine decarboxylase / phosphopantothenate---cysteine ligase: A79E_0134.
4. Pantetheine 4'-phosphate <=> Dephospho-CoA. ATP + Pantetheine 4'-phosphate <=> Diphosphate + Dephospho-CoA (R03035, EC 2.7.7.3). Catalysed by pantetheine-phosphate adenylyltransferase: A79E_0140.
5. Dephospho-CoA => CoA. ATP + Dephospho-CoA <=> ADP + CoA (R00130, EC 2.7.1.24). Catalysed by dephospho-CoA kinase: A79E_4193.

[Further reactions]
- Pantetheine 4'-phosphate <=> Dephospho-CoA. Dephospho-CoA + H2O <=> Pantetheine 4'-phosphate + AMP (R03036, EC 3.6.1.9). Catalysed by nucleoside triphosphate diphosphatase: A79E_0972.
- CoA + Apo-[acyl-carrier protein] => Acyl-carrier protein + Adenosine 3',5'-bisphosphate. CoA + Apo-[acyl-carrier protein] <=> Adenosine 3',5'-bisphosphate + Acyl-carrier protein (R01625, EC 2.7.8.7, 2.7.8.-). Catalysed by holo-[acyl-carrier protein] synthase: A79E_1214; 4'-phosphopantetheinyl transferase: clbA (A79E_1662).
- Acyl-carrier protein => Pantetheine 4'-phosphate + Apo-[acyl-carrier protein]. Acyl-carrier protein + H2O <=> Pantetheine 4'-phosphate + Apo-[acyl-carrier protein] (R01623, EC 3.1.4.14). Catalysed by acyl carrier protein phosphodiesterase: A79E_3929.
- Pyruvate => (S)-2-Acetolactate. (S)-2-Acetolactate + CO2 <=> 2 Pyruvate (R00226, EC 2.2.1.6). Catalysed by acetolactate synthase I/II/III large subunit: A79E_2191, A79E_4922, A79E_1011, A79E_0033, A79E_4219; acetolactate synthase I/III small subunit: A79E_0034, A79E_4218; acetolactate synthase II small subunit: A79E_4921.
- (S)-2-Acetolactate => (R)-2,3-Dihydroxy-3-methylbutanoate. (R)-2,3-Dihydroxy-3-methylbutanoate + NADP+ <=> (S)-2-Acetolactate + NADPH + H+ (R04439, EC 1.1.1.86). Catalysed by ketol-acid reductoisomerase: A79E_4916.
- (R)-2,3-Dihydroxy-3-methylbutanoate => 3-Methyl-2-oxobutanoic acid. (R)-2,3-Dihydroxy-3-methylbutanoate <=> 3-Methyl-2-oxobutanoic acid + H2O (R04441, EC 4.2.1.9). Catalysed by dihydroxy-acid dehydratase: A79E_4919.
- 3-Ureidopropionate => beta-Alanine. 3-Ureidopropionate + H2O <=> beta-Alanine + CO2 + Ammonia (R00905, EC 3.5.1.6). Catalysed by beta-ureidopropionase / N-carbamoyl-L-amino-acid hydrolase: A79E_3276, A79E_3676.
- Pantetheine => Pantetheine 4'-phosphate. ATP + Pantetheine <=> ADP + Pantetheine 4'-phosphate (R02971, EC 2.7.1.33). Catalysed by type I pantothenate kinase: A79E_4835.
- N-((R)-Pantothenoyl)-L-cysteine => (R)-4'-Phosphopantothenoyl-L-cysteine. ATP + N-((R)-Pantothenoyl)-L-cysteine <=> ADP + (R)-4'-Phosphopantothenoyl-L-cysteine (R04391, EC 2.7.1.33). Catalysed by type I pantothenate kinase: A79E_4835.

[Modules complete in this genome]
- Valine/isoleucine biosynthesis, pyruvate => valine / 2-oxobutanoate => isoleucine (M00019)
- Pantothenate biosynthesis, valine/L-aspartate => pantothenate (M00119)
- Coenzyme A biosynthesis, pantothenate => CoA (M00120)
